One subsystem of lane122s000721_shovill (franciscozorrilla/soil_auxo), a genome-scale metabolic model of an organism or community that the file does not name: 6 reactions and 2 genes.
The model file names no subsystems; reactions are grouped by the subsystem or pathway that their identifiers have in BiGG, VMH, KEGG or MetaCyc, so a group may be only a fragment of its pathway.

1. 4 hydroxyphenylacetate 3 monooxygenase FADH2, EC 1.14.14.9
   4-Hydroxyphenylacetate + Flavin adenine dinucleotide reduced + O2 => 3-4-Dihydroxyphenylacetate + Flavin adenine dinucleotide oxidized + H2O  (cytosol)
   Genes: contig00304_4

2. 3 4 dihydroxyphenylacetate 2 3 dioxygenase, EC 1.13.11.15
   3-4-Dihydroxyphenylacetate + O2 => 2-Hydroxy-5-carboxymethylmuconate-Semialdehyde + H+  (cytosol)

3. 4 carboxy 2 hydroxymuconate 6 semialdehyde dehydrogenase, EC 1.1.1.312, 1.2.1.60
   2-Hydroxy-5-carboxymethylmuconate-Semialdehyde + H2O + Nicotinamide adenine dinucleotide => 5-Carboxymethyl-2-hydroxymuconate + 2 H+ + Nicotinamide adenine dinucleotide - reduced  (cytosol)

4. 5 carboxymethyl 2 hydroxymuconate delta isomerase, EC 5.3.3.10
   5-Carboxymethyl-2-hydroxymuconate => 5-Carboxy-2-oxohept-3-enedioate  (cytosol)

5. 5 carboxy 2 oxohept 3 enedioate decarboxylation
   5-Carboxy-2-oxohept-3-enedioate + H+ => 2-Hydroxyhepta-2-4-dienedioate + CO2  (cytosol)
   Genes: contig00156_2

6. 4 hydroxyphenylacetate 3 monooxygenase nadh, EC 1.14.14.9
   4-Hydroxyphenylacetate + H+ + Nicotinamide adenine dinucleotide - reduced + O2 => 3-4-Dihydroxyphenylacetate + H2O + Nicotinamide adenine dinucleotide  (cytosol)
   Genes: contig00304_4

Subsystem: 4 hydroxyphenylacetate catabolism